One subsystem of Pseudoalteromonas haloplanktis TAC125 (ModelSEED/ProjectNotebooks), a genome-scale metabolic model of Pseudoalteromonas translucida TAC125: 3 reactions and 5 genes.
The model file names no subsystems; reactions are grouped by the subsystem or pathway that their identifiers have in BiGG, VMH, KEGG or MetaCyc, so a group may be only a fragment of its pathway.

1. 6-Amino-2-oxohexanoate cyclation
   2-Oxo-6-aminocaproate => delta1-Piperideine-2-carboxylate + H+ + H2O  (cytosol)
   Genes: none (spontaneous)

2. L-Lysine 2,3-aminomutase, EC 5.4.3.2
   L-Lysine <=> L-beta-Lysine  (cytosol)
   Genes: peg_456

3. Butanoyl-CoA:(acceptor) 2,3-oxidoreductase, EC 1.3.1.44, 1.3.8.1
   H+ + NADH + Crotonyl-CoA => Butyryl-CoA + NAD  (cytosol)
   Genes: peg_3302 or peg_871 or peg_2146 or peg_757

Genes: peg_456, peg_3302, peg_871, peg_2146, peg_757

Subsystem: Lysine degradation